Anaplerotic Reactions in Achromobacter xylosoxidans
Subsystem of Achromobacter xylosoxidans PCF1_G1418 (cristalzucsd/Achromobacter_xylosoxidans), a genome-scale metabolic model of Achromobacter xylosoxidans. It holds 8 reactions and 12 genes.
The model file names no subsystems; reactions are grouped by the subsystem or pathway that their identifiers have in BiGG, VMH, KEGG or MetaCyc, so a group may be only a fragment of its pathway.

- Isocitrate → Glyoxylate + Succinate in the cytoplasm. Isocitrate lyase (EC 4.1.3.1), encoded by fig|222.450.peg.3117.
- Acetyl-CoA + Glyoxylate + H2O → H+ + L-Malate + CoA in the cytoplasm. Malate synthase (EC 2.3.3.9), encoded by fig|222.450.peg.1853.
- NAD+ + L-Malate → Pyruvate + NADH + CO2 in the cytoplasm. Malic enzyme (NAD) (EC 1.1.1.38, 1.1.1.39), encoded by fig|222.450.peg.311 or fig|222.450.peg.4654.
- L-Malate + NADP+ → NADPH + Pyruvate + CO2 in the cytoplasm. Malic enzyme (NADP) (EC 1.1.1.40), encoded by fig|222.450.peg.301 or fig|222.450.peg.2829 or fig|222.450.peg.2680.
- Inorganic triphosphate + H2O → H+ + Phosphate + Diphosphate in the cytoplasm. Inorganic triphosphatase (EC 3.6.1.25), encoded by fig|222.450.peg.2974 or fig|222.450.peg.4392.
- Diphosphate + H2O → H+ + 2 Phosphate in the cytoplasm. Inorganic diphosphatase (EC 3.6.1.1), encoded by fig|222.450.peg.81.
- ATP + Oxaloacetate → Phosphoenolpyruvate + ADP + CO2 in the cytoplasm. Phosphoenolpyruvate carboxykinase (EC 4.1.1.49), encoded by fig|222.450.peg.5275.
- Phosphoenolpyruvate + H2O + CO2 → H+ + Phosphate + Oxaloacetate in the cytoplasm. Phosphoenolpyruvate carboxylase (EC 4.1.1.31), encoded by fig|222.450.peg.2188.